One subsystem of Lactobacillus_salivarius (ChildrenGutMicrobialGEMs), a genome-scale metabolic model of Ligilactobacillus salivarius: 6 reactions.

1. Formate:tetrahydrofolate ligase (ADP-forming), EC 3.5.4.9
   ATP + Formate + Tetrahydrofolate <-> ADP + Phosphate + 10-Formyltetrahydrofolate  (cyrosol)

2. 5,10-Methenyltetrahydrofolate 5-hydrolase(decyclizing), EC 3.5.4.9
   H2O + 5-10-Methenyltetrahydrofolate <-> H+ + 10-Formyltetrahydrofolate  (cyrosol)

3. 5,10-methylenetetrahydrofolate:NADP+ oxidoreductase, EC 1.5.1.5
   NADP + 5-10-Methylenetetrahydrofolate <-> NADPH + 5-10-Methenyltetrahydrofolate  (cyrosol)

4. 5-Formyltetrahydrofolate cyclo-ligase (ADP-forming), EC 6.3.3.2
   ATP + 5-Formyltetrahydrofolate -> ADP + Phosphate + 5-10-Methenyltetrahydrofolate  (cyrosol)

5. 5,6,7,8-Tetrahydrofolate:NADP+ oxidoreductase, EC 1.5.1.3
   NADP + Tetrahydrofolate <-> H+ + NADPH + Dihydrofolate  (cyrosol)

6. Dihydrofolate:NADP+ oxidoreductase, EC 1.5.1.3
   NADP + Dihydrofolate <-> H+ + NADPH + Folate  (cyrosol)

Subsystem: One carbon pool by folate